Model Exported from COBRA Toolbox (emilpaulitz/PCM): MetaCyc:glutamate-glutamine shuttle
Organism: an organism or community that the file does not name
4 reactions and 4 genes.

- Adenosine 5-triphosphate + Glutamate + Ammonia + 1.55063 prot_G01476 => Adenosine 5-diphosphate + Orthophosphate + Glutamine + H+, proton in the chloroplast. Gln synthetase (EC 6.3.1.2), encoded by ATBay_0_5G35890. Rhea 16169, 16170; KEGG R00253; MetaNetX MNXR100024.
- alpha-Ketoglutarate, 2-Oxoglutarate + Glutamine + 2 H+, proton + 2 Reduced ferredoxin + 0.30047 prot_G00615 => 2 Glutamate + 2 Oxidized ferredoxin in the chloroplast. L-glutamate:ferredoxin oxidoreductase (transaminating) (EC 1.4.7.1), encoded by ATBay_0_2G40510. KEGG R00021; MetaNetX MNXR100245.
- alpha-Ketoglutarate, 2-Oxoglutarate + Glutamine + 2 H+, proton + 2 Reduced ferredoxin + 0.298901 prot_G01325 => 2 Glutamate + 2 Oxidized ferredoxin in the chloroplast. L-glutamate:ferredoxin oxidoreductase (transaminating) (EC 1.4.7.1), encoded by ATBay_0_5G13020. KEGG R00021; MetaNetX MNXR100245.
- alpha-Ketoglutarate, 2-Oxoglutarate + Glutamine + 2 H+, proton + 2 Reduced ferredoxin + 0.40953 prot_G01443 => 2 Glutamate + 2 Oxidized ferredoxin in the chloroplast. L-glutamate:ferredoxin oxidoreductase (transaminating) (EC 1.4.7.1), encoded by ATBay_0_5G52120. KEGG R00021; MetaNetX MNXR100245.